Path2Models BMID000000142604: Terpenoid backbone biosynthesis
Organism: Halobacillus halophilus (strain ATCC 35676 / DSM 2266 / JCM 20832 / NBRC 102448/ NCIMB 2269)
17 reactions and 15 genes.
The model assigns no subsystems; reactions are grouped by the KEGG pathway of their KEGG reaction, so a group may be only a fragment of its pathway. Arrows are two-way because the pipeline did not curate directions.

- CoA + acetoacetyl-CoA(4-) <=> 2 acetyl-CoA(4-) in the intracellular. Acetyl-CoA:acetyl-CoA C-acetyltransferase (EC 2.3.1.16, 2.3.1.9), encoded by HBHAL_1530 or HBHAL_1543 or HBHAL_2033 or HBHAL_4642.
- H(+) + pyruvate + D-glyceraldehyde 3-phosphate <=> CO(2) + 1-deoxy-D-xylulose 5-phosphate(2-) in the intracellular. 1-Deoxy-D-xylulose-5-phosphate pyruvate-lyase (carboxylating) (EC 2.2.1.7), encoded by HBHAL_3471.
- H(+) + NADPH + 1-deoxy-D-xylulose 5-phosphate(2-) <=> 2-C-methyl-D-erythritol 4-phosphate(2-) + NADP(+) in the intracellular. 1-Deoxy-D-xylulose-5-phosphate isomeroreductase (EC 1.1.1.267), encoded by HBHAL_3070.
- H(+) + diphosphate(3-) + 4-CDP-2-C-methyl-D-erythritol(2-) <=> H(+) + 2-C-methyl-D-erythritol 4-phosphate(2-) + CTP(3-) in the intracellular. CTP: 2-C-Methyl-D-erythritol 4-phosphate cytidylyltransferase (EC 2.7.7.60), encoded by HBHAL_1106.
- Dimethylallyl diphosphate + H2O + NADP(+) <=> H(+) + NADPH + 1-hydroxy-2-methyl-2-(E)-butenyl 4-diphosphate in the intracellular. dimethyallyl diphosphate:NADP+ oxidoreductase (EC 1.17.1.2), encoded by HBHAL_3543.
- H(+) + 2-C-methyl-D-erythritol 2,4-cyclic diphosphate(2-) + 2 reduced ferredoxin <=> 2 oxidized ferredoxin + H2O + 1-hydroxy-2-methyl-2-(E)-butenyl 4-diphosphate in the intracellular. (E)-4-hydroxy-3-methylbut-2-en-1-yl-diphosphate:oxidized ferredoxin oxidoreductase (hydrating) (EC 1.17.7.1), encoded by HBHAL_3538.
- Dimethylallyl diphosphate + H2O + NAD(+) <=> H(+) + NADH(2-) + 1-hydroxy-2-methyl-2-(E)-butenyl 4-diphosphate in the intracellular. R08210 (EC 1.17.1.2), encoded by HBHAL_3543.
- H2O + NADP(+) + Isopentenyl diphosphate <=> H(+) + NADPH + 1-hydroxy-2-methyl-2-(E)-butenyl 4-diphosphate in the intracellular. isopentenyl-diphosphate:NAD(P)+ oxidoreductase (EC 1.17.1.2), encoded by HBHAL_3543.
- H2O + NAD(+) + Isopentenyl diphosphate <=> H(+) + NADH(2-) + 1-hydroxy-2-methyl-2-(E)-butenyl 4-diphosphate in the intracellular. isopentenyl-diphosphate:NAD+ oxidoreductase (EC 1.17.1.2), encoded by HBHAL_3543.
- H(+) + 4-CDP-2-C-methyl-D-erythritol 2-phosphate + ADP <=> 4-CDP-2-C-methyl-D-erythritol(2-) + ATP in the intracellular. ATP:4-(Cytidine 5'-diphospho)-2-C-methyl-D-erythritol 2-phosphotransferase (EC 2.7.1.148), encoded by HBHAL_1062.
- 4-CDP-2-C-methyl-D-erythritol 2-phosphate <=> 2-C-methyl-D-erythritol 2,4-cyclic diphosphate(2-) + CMP in the intracellular. 2-Phospho-4-(cytidine 5'-diphospho)-2-C-methyl-D-erythritol CMP-lyase (cyclizing) (EC 4.6.1.12), encoded by HBHAL_1106.
- Dimethylallyl diphosphate <=> Isopentenyl diphosphate in the intracellular. Isopentenyl-diphosphate delta3-delta2-isomerase (EC 5.3.3.2), encoded by HBHAL_3297.
- Dimethylallyl diphosphate + Isopentenyl diphosphate <=> Geranyl diphosphate + diphosphate(3-) in the intracellular. GPPSYN-RXN (EC 2.5.1.1, 2.5.1.10, 2.5.1.29), encoded by HBHAL_3474.
- Geranyl diphosphate + Isopentenyl diphosphate <=> diphosphate(3-) + Farnesyl diphosphate in the intracellular. Geranyl-diphosphate:isopentenyl-diphosphate geranyltrans-transferase (EC 2.5.1.1, 2.5.1.10, 2.5.1.29), encoded by HBHAL_3474.
- Farnesyl diphosphate + 8 Isopentenyl diphosphate <=> 8 diphosphate(3-) + Undecaprenyl diphosphate in the intracellular. (2E,6E)-farnesyl-diphosphate:isopentenyl-diphosphate cistransferase (adding 8 isopentenyl units) (EC 2.5.1.31), encoded by HBHAL_3068.
- Farnesyl diphosphate + Isopentenyl diphosphate <=> diphosphate(3-) + Geranylgeranyl diphosphate in the intracellular. trans,trans-Farnesyl-diphosphate:isopentenyl-diphosphate farnesyltranstransferase (EC 2.5.1.29), encoded by HBHAL_3474.
- Farnesyl diphosphate + 4 Isopentenyl diphosphate <=> 4 diphosphate(3-) + all-trans-Heptaprenyl diphosphate in the intracellular. (2E,6E)-farnesyl-diphosphate:isopentenyl-diphosphate farnesyltranstransferase (adding 4 isopentenyl units) (EC 2.5.1.30), encoded by HBHAL_3282 or HBHAL_3284.

Genes: HBHAL_1530, HBHAL_1543, HBHAL_2033, HBHAL_4642, HBHAL_3471, HBHAL_3070, HBHAL_1106, HBHAL_1062, HBHAL_3538, HBHAL_3543, HBHAL_3297, HBHAL_3474, HBHAL_3068, HBHAL_3282, HBHAL_3284